One subsystem of AGORA2 Staphylococcus aureus subsp aureus 21272, a genome-scale metabolic model of Staphylococcus aureus subsp aureus 21272, version 2.01: 5 reactions and 4 genes.

- Dimethylallyl diphosphate + Isopentenyl diphosphate -> Geranyl diphosphate + Diphosphate in the cytosol. Dimethylallyltranstransferase (EC 2.5.1.1), encoded by SA21272_RS05320 and unknown genes.
- Geranyl diphosphate + Isopentenyl diphosphate -> Farnesyl diphosphate + Diphosphate in the cytosol. Geranyltranstransferase (EC 2.5.1.10), encoded by unknown genes and SA21272_RS05320 and unknown gene.
- Farnesyl diphosphate + Isopentenyl diphosphate -> 2-trans,6-trans,10-trans-geranylgeranyl diphosphate(3-) + Diphosphate in the cytosol. Farnesyltranstransferase (EC 2.5.1.29), encoded by SA21272_RS13220 or SA21272_RS13230.
- Farnesyl diphosphate + Isopentenyl diphosphate -> Diphosphate + trans,trans,cis-Geranylgeranyl diphosphate in the cytosol. Farnesyltranstransferase (Trans, Trans, Cis-Geranylgeranyl Diphosphate-Generating) (EC 2.5.1.-), encoded by SA21272_RS15500.
- CoA + (R)-mevalonate + 2 NADP+ <-> 2 H+ + Hydroxymethylglutaryl-CoA + 2 NADPH in the cytosol. (R)-Mevalonate:NADP+ Oxidoreductase (Coa Acylating) (EC 1.1.1.34), no gene assigned.

Subsystem: Cholesterol metabolism